Glutathione metabolism in Streptococcus mutans R221
Subsystem of AGORA2 Streptococcus mutans R221, a genome-scale metabolic model of Streptococcus mutans R221, version 2.01. It holds 5 reactions and 8 genes.

reaction | equation | compartment | EC | gene rule | PMID
AMPTASECG: Alanyl Aminopeptidase (Cys-Gly) | L-cysteinylglycine + H2O -> L-cysteine + Glycine | cytosol | 3.4.11.1, 3.4.11.2, 3.4.11.23, 3.4.13.-, 3.4.13.18 | (I6L88_RS01955 or SMU107_RS08105) or SMU107_RS01215 or SMU107_RS03720 | -
GLUCYS: Gamma-Glutamylcysteine Synthetase | ATP + L-cysteine + L-glutamate -> ADP + gamma-L-Glutamyl-L-cysteine + H+ + phosphate | cytosol | 6.3.2.2 | SMU107_RS09540 | -
GTHS: Glutathione Synthetase | ATP + gamma-L-Glutamyl-L-cysteine + Glycine -> ADP + Reduced glutathione + H+ + phosphate | cytosol | 6.3.2.3 | SMU107_RS09540 | -
GTHRD: glutathione disulfide reductase | 2 Reduced glutathione + NADP+ <-> Oxidized glutathione + H+ + NADPH | cytosol | 1.8.1.7 | WP_002263597.1 or SMU107_RS06180 | -
TPTHOR: trypanothione:hydroperoxide oxidoreductase | N1,N8-Bis(glutathionyl)spermidine + Hydroperoxide <-> H2O + ROH + Trypanothione disulfide | cytosol | - | ahpC | -

Genes: I6L88_RS01955, SMU107_RS08105, SMU107_RS01215, SMU107_RS03720, SMU107_RS09540, WP_002263597.1, SMU107_RS06180, ahpC